Flavonoid, isoflavonoid, and polyphenol metabolism in Streptococcus mutans TCI 82
Subsystem of AGORA2 Streptococcus mutans TCI 82, a genome-scale metabolic model of Streptococcus mutans TCI 82, version 2.01. It holds 15 reactions and 16 genes.

- S-Adenosyl-L-methionine + zymosterol ⇌ S-Adenosyl-L-homocysteine + Fecosterol + H+ in the cytosol. S-Adenosyl-L-methionine:zymosterol C-methyltransferase, encoded by WP_002263663.1 or K5E_RS0104210.
- S-Adenosyl-L-methionine + Cycloartenol ⇌ 24-Methylenecycloartanol + S-Adenosyl-L-homocysteine + H+ in the cytosol. S-Adenosyl-L-methionine: Cycloartenol Methyltransferase, encoded by K5E_RS0104210 or WP_002263663.1.
- Caffeoyl-CoA + Pelargonidin 3,5-di-beta-D-glucoside ⇌ CoA + H+ + Pelargonidin 3-glucoside 5-caffeoylglucoside in the cytosol. hydroxycinnamoyl-CoA:anthocyanidin 3,5-diglucoside 5-O-glucoside-6-O-hydroxycinnamoyltransferase, encoded by K5E_RS0107360.
- Caffeoyl-CoA + Delphinidin 3,5-diglucoside ⇌ CoA + Delphinidin 3-glucoside 5-caffoyl-glucoside + H+ in the cytosol. hydroxycinnamoyl-CoA:anthocyanidin 3,5-diglucoside 5-O-glucoside-6-O-hydroxycinnamoyltransferase, encoded by K5E_RS0107360.
- 4-coumaroyl-CoA(4-) + Pelargonidin 3,5-di-beta-D-glucoside ⇌ Pelargonidin 3-O-beta-D-glucoside 5-O-(6-coumaroyl-beta-D-glucoside) + CoA in the cytosol. hydroxycinnamoyl-CoA:anthocyanidin 3,5-diglucoside 5-O-glucoside-6-O-hydroxycinnamoyltransferase, encoded by K5E_RS0107360.
- 4-coumaroyl-CoA(4-) + Delphinidin 3,5-diglucoside ⇌ Delphinidin 3-O-beta-D-glucoside 5-O-(6-coumaroyl-beta-D-glucoside) + CoA in the cytosol. hydroxycinnamoyl-CoA:anthocyanidin 3,5-diglucoside 5-O-glucoside-6-O-hydroxycinnamoyltransferase, encoded by K5E_RS0107360.
- Caffeoyl-CoA + Cyanin ⇌ Cyanidin 3-glucoside 5-caffeoylglucoside + CoA + H+ in the cytosol. hydroxycinnamoyl-CoA:anthocyanidin 3,5-diglucoside 5-O-glucoside-6-O-hydroxycinnamoyltransferase, encoded by K5E_RS0107360.
- 4-coumaroyl-CoA(4-) + Cyanin ⇌ Cyanidin 3-O-beta-D-glucoside 5-O-(6-coumaroyl-beta-D-glucoside) + CoA in the cytosol. hydroxycinnamoyl-CoA:anthocyanidin 3,5-diglucoside 5-O-glucoside-6-O-hydroxycinnamoyltransferase, encoded by K5E_RS0107360.
- NAD+ + (R)-Mandelate ⇌ Benzoylformate + H+ + NADH in the cytosol. (R)-mandelate:NAD+ 2-oxidoreductase, encoded by K5E_RS0104405 or I6L88_RS04405 [WP_002263802.1].
- H2O + NAD+ + (R)-(+)-Citronellal ⇌ Citronellate + 2 H+ + NADH in the cytosol. (R)-(+)-Citronellal:NAD+ Oxidoreductase, encoded by I6L88_RS04405 [WP_002263802.1] or K5E_RS0104405.
- H2O + NAD+ + (S)-3,7-Dimethyloct-6-enal ⇌ Citronellate + 2 H+ + NADH in the cytosol. (S)-(-)-Citronellal:NAD+ Oxidoreductase, encoded by I6L88_RS04405 [WP_002263802.1] or K5E_RS0104405.
- NADP+ + Thiomorpholine 3-carboxylate ⇌ 3,4-Dehydrothiomorpholine-3-carboxylate + H+ + NADPH in the cytosol. thiomorpholine-3-carboxylate:NADP+ 5,6-oxidoreductase, encoded by WP_002262250.1 or WP_019314794.1 or WP_002262026.1 or I6L88_RS03975 [WP_002262251.1] or I6L88_RS09460 [WP_002263481.1].
- NAD+ + Thiomorpholine 3-carboxylate ⇌ 3,4-Dehydrothiomorpholine-3-carboxylate + H+ + NADH in the cytosol. thiomorpholine-3-carboxylate:NAD+ 5,6-oxidoreductase, encoded by WP_002262026.1 or WP_019314794.1 or WP_002262250.1 or I6L88_RS03975 [WP_002262251.1] or I6L88_RS09460 [WP_002263481.1].
- Violaxanthin ⇌ Neoxanthin in the cytosol. violaxanthin-neoxanthin isomerase (epoxide-opening), encoded by WP_002262237.1 or WP_002263410.1 or I6L88_RS05645 [WP_002263325.1] or K5E_RS0102670 or WP_002262238.1 or I6L88_RS03910 [WP_002262236.1].
- 9-cis-Neoxanthin ⇌ 9-cis-Violaxanthin in the cytosol. violaxanthin-neoxanthin isomerase (epoxide-opening), encoded by WP_002263410.1 or WP_002262237.1 or WP_002262238.1 or I6L88_RS03910 [WP_002262236.1] or I6L88_RS05645 [WP_002263325.1] or K5E_RS0102670.

Genes: WP_002263663.1, K5E_RS0104210, K5E_RS0107360, K5E_RS0104405, I6L88_RS04405, WP_002262250.1, WP_019314794.1, WP_002262026.1, I6L88_RS03975, I6L88_RS09460, WP_002262237.1, WP_002263410.1, I6L88_RS05645, K5E_RS0102670, WP_002262238.1, I6L88_RS03910